Pyrimidine catabolism in Staphylococcus aureus subsp aureus LCT SA112
Subsystem of AGORA2 Staphylococcus aureus subsp aureus LCT SA112, a genome-scale metabolic model of Staphylococcus aureus subsp aureus LCT SA112, version 2.01. It holds 10 reactions and 4 genes.

1. DCMP Deaminase, EC 3.5.4.12
   dCMP + Water + proton ⇌ dUMP + Ammonium  (cytosol)
   Genes: UY5_RS0105820

2. 5-Nucleotidase (dUMP), EC 3.1.3.5, 3.1.3.89
   dUMP + Water → Deoxyuridine + hydrogenphosphate  (cytosol)
   Genes: UY5_RS0111735

3. 5-Nucleotidase (UMP), EC 3.1.3.5
   Water + UMP → hydrogenphosphate + Uridine  (cytosol)
   Genes: UY5_RS0111735

4. Pyrimidine-Nucleoside Phosphorylase (Uracil), EC 2.4.2.2, 2.4.2.3
   hydrogenphosphate + Uridine ⇌ alpha-D-Ribose 1-phosphate + uracil  (cytosol)
   Genes: UY5_RS0108520

5. pyrimidine nucleoside phosphorylase cytosine, EC 2.4.2.2
   cytosine + alpha-D-Ribose 1-phosphate ⇌ Cytidine + hydrogenphosphate  (cytosol)
   Genes: UY5_RS0108520

6. Cytidine Deaminase, EC 3.5.4.5
   Cytidine + Water + proton → Ammonium + Uridine  (cytosol)
   Genes: UY5_RS0105720

7. 5-Nucleotidase (dCMP), EC 3.1.3.5, 3.1.3.89
   dCMP + Water → Deoxycytidine + hydrogenphosphate  (cytosol)
   Genes: UY5_RS0111735

8. Deoxycytidine Deaminase, EC 3.5.4.5
   Deoxycytidine + Water + proton → Deoxyuridine + Ammonium  (cytosol)
   Genes: UY5_RS0105720

9. 5-Nucleotidase (CMP), EC 3.1.3.5, 3.1.3.91
   CMP + Water → Cytidine + hydrogenphosphate  (cytosol)
   Genes: UY5_RS0111735

10. 5-Nucleotidase (dTMP), EC 3.1.3.35, 3.1.3.5, 3.1.3.89
   dTMP + Water → hydrogenphosphate + Thymidine  (cytosol)
   Genes: UY5_RS0111735

Genes: UY5_RS0105720, UY5_RS0105820, UY5_RS0111735, UY5_RS0108520